One subsystem of model_modified (SysBioChalmers/EnzymeConstrained_humanModels), a genome-scale metabolic model of Homo sapiens: 18 reactions and 19 genes.

1. HMR_8546
   (13E)-11alpha-hydroxy-9,15-dioxoprost-13-enoate + H+ + NADPH <-> NADP+ + prostaglandin E1  (cytosol)
   Genes: DHRS4 or CBR1

2. HMR_8548, EC 2.3.2.2
   H2O + leukotriene C4 <-> glutamate + LTD4  (endoplasmic reticulum)
   Genes: GGT1 or GGT7 or GGT6

3. HMR_8552
   H2O + LTD4 <-> glycine + leukotriene E4  (cytosol)

4. HMR_8556, EC 1.14.14.1
   arachidonate + H+ + NADPH + O2 -> 10-HETE + H2O + NADP+  (endoplasmic reticulum)
   Genes: CYP4F12

5. HMR_8557, EC 1.14.99.1
   arachidonate + H+ + NADPH + 2 O2 -> H2O + NADP+ + prostaglandin H2  (cytosol)
   Genes: PTGS2 or PTGS1

6. HMR_8558, EC 1.14.99.1
   arachidonate + H+ + NADPH + 2 O2 -> H2O + NADP+ + prostaglandin H2  (endoplasmic reticulum)
   Genes: PTGS2 or PTGS1

7. HMR_8560, EC 5.3.99.3
   prostaglandin E2 <-> prostaglandin H2  (endoplasmic reticulum)
   Genes: PTGES3 or PTGES2

8. Long-Chain-Fatty-Acid- Coenzyme A Ligase, EC 6.2.1.3
   6,7-dihydro-5-oxo-12-epi-LTB4 + ATP + CoA <-> 5-oxo-12(R)-hydroxy-eicosa-(8E,10E,14Z)-trienoyl-CoA + AMP + PPi  (mitochondria)
   Genes: ACSL4 or ACSL3 or ACSL1 or ACSL5
   Evidence: PMID 9784915

9. Long-Chain-Fatty-Acid- Coenzyme A Ligase, EC 6.2.1.3
   6,7-dihydro-5-oxo-12-epi-LTB4 + ATP + CoA <-> 5-oxo-12(R)-hydroxy-eicosa-(8E,10E,14Z)-trienoyl-CoA + AMP + PPi  (endoplasmic reticulum)
   Genes: ACSL4 or ACSL3 or SLC27A2 or ACSL1 or ACSL5
   Evidence: PMID 9784915

10. Long-Chain-Fatty-Acid- Coenzyme A Ligase, EC 6.2.1.3
   6,7-dihydro-5-oxo-12-epi-LTB4 + ATP + CoA <-> 5-oxo-12(R)-hydroxy-eicosa-(8E,10E,14Z)-trienoyl-CoA + AMP + PPi  (peroxisome)
   Genes: ACSL4 or ACSL3 or SLC27A2 or ACSL1 or ACSL5
   Evidence: PMID 9784915

11. Leukotriene-B4 20-Monooxygenase, EC 1.14.13.30
   10,11-dihydro-12-epi-LTB4 + H+ + NADPH + O2 -> 20-OH-10,11-dihydro-LTB4 + H2O + NADP+  (cytosol)
   Evidence: PMID 8244977, 9862787

12. Long-Chain-Fatty-Acid- Coenzyme A Ligase, EC 6.2.1.3
   10,11-dihydro-12-epi-LTB4 + ATP + CoA <-> 10,11-dihydro-LTB4-CoA + AMP + PPi  (mitochondria)
   Genes: ACSL4 or ACSL3 or ACSL1 or ACSL5
   Evidence: PMID 9784915

13. Long-Chain-Fatty-Acid- Coenzyme A Ligase, EC 6.2.1.3
   ATP + CoA + 10,11-dihydro-12-epi-LTB4 <-> 10,11-dihydro-LTB4-CoA + AMP + PPi  (endoplasmic reticulum)
   Genes: ACSL4 or ACSL3 or SLC27A2 or ACSL1 or ACSL5
   Evidence: PMID 9784915

14. Long-Chain-Fatty-Acid- Coenzyme A Ligase, EC 6.2.1.3
   10,11-dihydro-12-epi-LTB4 + ATP + CoA <-> 10,11-dihydro-LTB4-CoA + AMP + PPi  (peroxisome)
   Genes: ACSL4 or ACSL3 or SLC27A2 or ACSL1 or ACSL5
   Evidence: PMID 9784915

15. Acyl Coenzyme A Oxidase, EC 1.3.3.6
   O2 + omega-COOH-dinor-LTE4-CoA -> 18-COOH-(16E)-dinor-LTE5-CoA + H2O2  (peroxisome)
   Genes: ACAA1 or ACOX3 or ACOX1
   Evidence: PMID 12054595

16. Formation of 15-Keto-Prostaglandin F2A, EC 1.1.1.141, 1.1.1.196
   NAD+ + prostaglandin F2alpha <-> H+ + NADH + 15-Keto-Prostaglandin F2A  (cytosol)
   Genes: HPGD
   Evidence: PMID 21962087

17. Formation of Thromboxane B2
   H2O + thromboxane A2 <-> Thromboxane B2  (cytosol)
   Evidence: PMID 21962087

18. NAD Dependent 11-Hydroxythromboxane B2 Dehydrogenase
   NAD+ + Thromboxane B2 -> 11-dehydro-thromboxane B2 + H+ + NADH  (cytosol)

Subsystem: Eicosanoid metabolism